Cardiolipin Biosynthesis CL(18:2(9Z,12Z)/18:1(9Z)/16:0/16:0) (SMP0217398)

Organism: Homo sapiens
Category: Metabolite Pathway / Metabolic

Description
Cardiolipin (CL) is an important component of the inner mitochondrial membrane where it constitutes about 20% of the total lipid composition. It is essential for the optimal function of numerous enzymes that are involved in mitochondrial energy metabolism (Wikipedia). Cardiolipin biosynthesis occurs mainly in the mitochondria, but there also exists an alternative synthesis route for CDP-diacylglycerol that takes place in the endoplasmic reticulum. This second route may supplement this pathway. All membrane-localized enzymes are coloured dark green in the image. First, dihydroxyacetone phosphate (or glycerone phosphate) from glycolysis is used by the cytosolic enzyme glycerol-3-phosphate dehydrogenase [NAD(+)] to synthesize sn-glycerol 3-phosphate. Second, the mitochondrial outer membrane enzyme glycerol-3-phosphate acyltransferase esterifies an acyl-group to the sn-1 position of sn-glycerol 3-phosphate to form 1-acyl-sn-glycerol 3-phosphate (lysophosphatidic acid or LPA). Third, the enzyme 1-acyl-sn-glycerol-3-phosphate acyltransferase converts LPA into phosphatidic acid (PA or 1,2-diacyl-sn-glycerol 3-phosphate) by esterifying an acyl-group to the sn-2 position of the glycerol backbone. PA is then transferred to the inner mitochondrial membrane to continue cardiolipin synthesis. Fourth, magnesium-dependent phosphatidate cytidylyltransferase catalyzes the conversion of PA into CDP-diacylglycerol. Fifth, CDP-diacylglycerol--glycerol-3-phosphate 3-phosphatidyltransferase synthesizes phosphatidylglycerophosphate (PGP). Sixth, phosphatidylglycerophosphatase and protein-tyrosine phosphatase dephosphorylates PGP to form phosphatidylglycerol (PG). Last, cardiolipin synthase catalyzes the synthesis of cardiolipin by transferring a phosphatidyl group from a second CDP-diacylglycerol to PG. It requires a divalent metal cation cofactor.

References
PMID 21173190, PMID 16460752, PMID 24549054, PMID 7772607, PMID 14702039, PMID 17974005